KBase model GCF_000355675.1: Pyruvate metabolism
Organism: Thalassolituus oleivorans MIL-1
9 reactions and 11 genes.
The model file names no subsystems; reactions are grouped by the subsystem or pathway that their identifiers have in BiGG, VMH, KEGG or MetaCyc, so a group may be only a fragment of its pathway.

- 2 Cytochrome c3+ + L-Lactate ⇌ Pyruvate + 2 H+ + 2 Cytochrome c2+ in the cytosol. (S)-Lactate:ferricytochrome-c 2-oxidoreductase (EC 1.1.2.3), encoded by TOL_RS13340.
- H2O + ATP + Pyruvate → Phosphate + AMP + Phosphoenolpyruvate + 3 H+ in the cytosol. ATP:pyruvate,water phosphotransferase (EC 2.7.9.2), encoded by ppsA.
- Phosphate + Oxaloacetate + H+ ⇌ H2O + CO2 + Phosphoenolpyruvate in the cytosol. phosphate:oxaloacetate carboxy-lyase (adding phosphate;phosphoenolpyruvate-forming) (EC 4.1.1.31), encoded by ppc.
- H2O + (R)-S-Lactoylglutathione → GSH + H+ + D-Lactate in the cytosol. (R)-S-Lactoylglutathione hydrolase (EC 3.1.2.6), encoded by TOL_RS09515.
- (R)-S-Lactoylglutathione ⇌ GSH + 2-Oxopropanal in the cytosol. (R)-S-Lactoylglutathione methylglyoxal-lyase (isomerizing) (EC 4.4.1.5), encoded by TOL_RS07240 and gloA.
- H2O + Acetyl-CoA + Glyoxalate → CoA + H+ + L-Malate in the cytosol. acetyl-CoA:glyoxylate C-acetyltransferase (thioester-hydrolysing, carboxymethyl-forming) (EC 2.3.3.9, 4.1.3.2), encoded by TOL_RS09130.
- FAD + H+ + L-Malate ⇌ Oxaloacetate + FADH2 in the cytosol. (S)-Malate:(acceptor) oxidoreductase (EC 1.1.5.4), encoded by mqo and mqo.
- Oxaloacetate + H+ → CO2 + Pyruvate in the cytosol. oxaloacetate carboxy-lyase (pyruvate-forming) (EC 1.1.1.38, 1.1.1.40, 4.1.1.112), encoded by oadA or TOL_RS12980.
- NADP + L-Malate → NADPH + CO2 + Pyruvate in the cytosol. (S)-Malate:NADP+ oxidoreductase(oxaloacetate-decarboxylating) (EC 1.1.1.40), encoded by TOL_RS17490.